# Cardiolipin Biosynthesis CL(10:0/12:0/17:0/18:0) (SMP0598402)

Organism: Rattus norvegicus
Category: Metabolite Pathway / Metabolic
Propagated by homology from SMP0176568

## Description
Cardiolipin (CL) is an important component of the inner mitochondrial membrane where it constitutes about 20% of the total lipid composition. It is essential for the optimal function of numerous enzymes that are involved in mitochondrial energy metabolism (Wikipedia). Cardiolipin biosynthesis occurs mainly in the mitochondria, but there also exists an alternative synthesis route for CDP-diacylglycerol that takes place in the endoplasmic reticulum. This second route may supplement this pathway. All membrane-localized enzymes are coloured dark green in the image. First, dihydroxyacetone phosphate (or glycerone phosphate) from glycolysis is used by the cytosolic enzyme glycerol-3-phosphate dehydrogenase [NAD(+)] to synthesize sn-glycerol 3-phosphate. Second, the mitochondrial outer membrane enzyme glycerol-3-phosphate acyltransferase esterifies an acyl-group to the sn-1 position of sn-glycerol 3-phosphate to form 1-acyl-sn-glycerol 3-phosphate (lysophosphatidic acid or LPA). Third, the enzyme 1-acyl-sn-glycerol-3-phosphate acyltransferase converts LPA into phosphatidic acid (PA or 1,2-diacyl-sn-glycerol 3-phosphate) by esterifying an acyl-group to the sn-2 position of the glycerol backbone. PA is then transferred to the inner mitochondrial membrane to continue cardiolipin synthesis. Fourth, magnesium-dependent phosphatidate cytidylyltransferase catalyzes the conversion of PA into CDP-diacylglycerol. Fifth, CDP-diacylglycerol--glycerol-3-phosphate 3-phosphatidyltransferase synthesizes phosphatidylglycerophosphate (PGP). Sixth, phosphatidylglycerophosphatase and protein-tyrosine phosphatase dephosphorylates PGP to form phosphatidylglycerol (PG). Last, cardiolipin synthase catalyzes the synthesis of cardiolipin by transferring a phosphatidyl group from a second CDP-diacylglycerol to PG. It requires a divalent metal cation cofactor.

## References
PMID 15057822, PMID 22673903, PMID 15489334, PMID 15632090